De Novo Triacylglycerol Biosynthesis TG(14:1(9Z)/18:2(9Z,12Z)/24:1(15Z)) (SMP0088545, PW089564)

Organism: Rattus norvegicus
Category: Metabolic

Summary
A triglyceride (TG, triacylglycerol, TAG, or triacylglyceride) is an ester derived from glycerol and three fatty acids. Triglycerides are the main constituents of body fat in humans and other animals, as well as vegetable fat. They are also present in the blood to enable the bidirectional transference of adipose fat and blood glucose from the liver, and are a major component of human skin oils (Wikipedia). De novo biosynthesis of triglycerides is also known as the phosphatidic acid pathway, and it is mainly associated with the liver and adipose tissue. All membrane-localized enzymes are coloured dark green in the image. First, dihydroxyacetone phosphate (or glycerone phosphate) from glycolysis is used by the cytosolic enzyme glycerol-3-phosphate dehydrogenase [NAD(+)] to synthesize sn-glycerol 3-phosphate. Second, the mitochondrial outer membrane enzyme glycerol-3-phosphate acyltransferase esterifies an acyl-group to the sn-1 position of sn-glycerol 3-phosphate to form 1-acyl-sn-glycerol 3-phosphate (lysophosphatidic acid or LPA). The next three steps are localized to the endoplasmic reticulum membrane. The enzyme 1-acyl-sn-glycerol-3-phosphate acyltransferase converts LPA into phosphatidic acid (1,2-diacyl-sn-glycerol 3-phosphate) by esterifying an acyl-group to the sn-2 position of the glycerol backbone. Next, magnesium-dependent phosphatidate phosphatase catalyzes the conversion of phosphatidic acid into diacylglycerol. Last, the enzyme diacylglycerol O-acyltransferase synthesizes triacylglycerol from diacylglycerol and a fatty acyl-CoA.

Reactions and transport
1. NADH + Dihydroxyacetone phosphate + Hydrogen Ion => NAD + Glycerol 3-phosphate; catalyst: Glycerol-3-phosphate dehydrogenase [NAD(+)], cytoplasmic (Gpd1l)
2. Myristoleoyl-CoA + Glycerol 3-phosphate => Coenzyme A + LPA(14:1(9Z)/0:0); catalyst: Glycerol-3-phosphate acyltransferase 2, mitochondrial (Gpat2)
3. Transport: LPA(14:1(9Z)/0:0) [Mitochondrial Outer Membrane] => LPA(14:1(9Z)/0:0) [Endoplasmic Reticulum Membrane]
4. Linoleoyl-CoA + LPA(14:1(9Z)/0:0) => Coenzyme A + PA(14:1(9Z)/18:2(9Z,12Z)); catalyst: 1-acylglycerol-3-phosphate O-acyltransferase 1
5. Water + PA(14:1(9Z)/18:2(9Z,12Z)) => DG(14:1(9Z)/18:2(9Z,12Z)/0:0) + Phosphate; catalyst: Lipin 2
6. Nervonoyl-CoA + DG(14:1(9Z)/18:2(9Z,12Z)/0:0) => Coenzyme A + TG(14:1(9Z)/18:2(9Z,12Z)/24:1(15Z)); catalyst: Diacylglycerol O-acyltransferase (Dgat1)

Linked pathways
Glycolysis via Dihydroxyacetone phosphate

Proteins
Glycerol-3-phosphate dehydrogenase [NAD(+)] (Gpd1l, D3ZAP9); Glycerol-3-phosphate acyltransferase 2, mitochondrial (Gpat2, D3ZI76); 1-acylglycerol-3-phosphate O-acyltransferase 1; Lipin 2; Diacylglycerol O-acyltransferase 1 (Dgat1, Q9ERM3)

Metabolites
Coenzyme A; DG(14:1(9Z)/18:2(9Z,12Z)/0:0); Dihydroxyacetone phosphate; Glycerol 3-phosphate; Hydrogen Ion; LPA(14:1(9Z)/0:0); Linoleoyl-CoA; Myristoleoyl-CoA; NAD; NADH; Nervonoyl-CoA; PA(14:1(9Z)/18:2(9Z,12Z)); Phosphate; TG(14:1(9Z)/18:2(9Z,12Z)/24:1(15Z)); Water